A KEGG organism pathway
Organism: Mycteria americana (wood stork) (Eukaryotes > Animals > Birds > other Neoaves)
Derived from the reference map by orthology, which does not show that the pathway is active here.
Only part of this genome's gene assignments is listed here.

## Reaction sequence 1 (genes listed for only part of it)
1. UDP-N-acetyl-alpha-D-glucosamine => N-Acetyl-D-mannosamine. UDP-N-acetyl-alpha-D-glucosamine + H2O <=> N-Acetyl-D-mannosamine + UDP (R00414, EC 3.2.1.183). Catalysed by bifunctional UDP-N-acetylglucosamine 2-epimerase / N-acetylmannosamine kinase: GNE (142402679).
2. N-Acetyl-D-mannosamine => N-Acetyl-D-mannosamine 6-phosphate. ATP + N-Acetyl-D-mannosamine <=> ADP + N-Acetyl-D-mannosamine 6-phosphate (R02705, EC 2.7.1.60). Catalysed by bifunctional UDP-N-acetylglucosamine 2-epimerase / N-acetylmannosamine kinase: GNE.
3. N-Acetyl-D-mannosamine 6-phosphate => N-Acetylneuraminate 9-phosphate. N-Acetylneuraminate 9-phosphate + Orthophosphate <=> N-Acetyl-D-mannosamine 6-phosphate + Phosphoenolpyruvate + H2O (R04435, EC 2.5.1.56, 2.5.1.57). Catalysed by sialic acid synthase: NANS (142421792).
4. N-Acetylneuraminate 9-phosphate => N-Acetylneuraminate. N-Acetylneuraminate 9-phosphate + H2O <=> N-Acetylneuraminate + Orthophosphate (R01805, EC 3.1.3.29). Catalysed by N-acylneuraminate-9-phosphatase: NANP (142407060).
5. N-Acetylneuraminate <=> CMP-N-acetylneuraminate. CTP + N-Acetylneuraminate <=> Diphosphate + CMP-N-acetylneuraminate (R01117, EC 2.7.7.43). Catalysed by N-acylneuraminate/3-deoxy-D-glycero-D-galacto-nononate cytidylyltransferase: CMAS (142411940).
6. CMP-N-acetylneuraminate <=> CMP-N-glycoloylneuraminate. Reaction R01115.

## Reaction sequence 2
1. D-Fructose 6-phosphate => D-Glucosamine 6-phosphate. L-Glutamine + D-Fructose 6-phosphate <=> L-Glutamate + D-Glucosamine 6-phosphate (R00768, EC 2.6.1.16). Catalysed by glutamine---fructose-6-phosphate transaminase (isomerizing): GFPT2 (142413480), GFPT1 (142420096).
2. D-Glucosamine 6-phosphate => N-Acetyl-D-glucosamine 6-phosphate. Acetyl-CoA + D-Glucosamine 6-phosphate <=> CoA + N-Acetyl-D-glucosamine 6-phosphate (R02058, EC 2.3.1.4). Catalysed by glucosamine-phosphate N-acetyltransferase: GNPNAT1 (142410788).
3. N-Acetyl-D-glucosamine 6-phosphate <=> N-Acetyl-alpha-D-glucosamine 1-phosphate (R08193, EC 5.4.2.3). Catalysed by phosphoacetylglucosamine mutase: PGM3 (142408156).
4. N-Acetyl-alpha-D-glucosamine 1-phosphate => UDP-N-acetyl-alpha-D-glucosamine. UTP + N-Acetyl-alpha-D-glucosamine 1-phosphate <=> Diphosphate + UDP-N-acetyl-alpha-D-glucosamine (R00416, EC 2.7.7.23). Catalysed by UDP-N-acetylglucosamine/UDP-N-acetylgalactosamine diphosphorylase: UAP1 (142412596), UAP1L1 (142418086).

## Reaction sequence 3
1. alpha-D-Glucose => alpha-D-Glucose 6-phosphate. ATP + alpha-D-Glucose <=> ADP + alpha-D-Glucose 6-phosphate (R01786, EC 2.7.1.1, 2.7.1.2). Catalysed by hexokinase: HK1 (142411438), 142411439, HK3 (142413603), HK2 (142420151); glucokinase: GCK (142420161).
2. alpha-D-Glucose 6-phosphate => D-Glucose 1-phosphate. D-Glucose 1-phosphate <=> alpha-D-Glucose 6-phosphate (R00959, EC 5.4.2.2). Catalysed by phosphoglucomutase: PGM1 (142412937); phosphoglucomutase / phosphopentomutase: PGM2 (142409000).
3. D-Glucose 1-phosphate => UDP-glucose. UTP + D-Glucose 1-phosphate <=> Diphosphate + UDP-glucose (R00289, EC 2.7.7.9). Catalysed by UTP--glucose-1-phosphate uridylyltransferase: UGP2 (142407376).

## Reaction sequence 4
1. D-Mannose => D-Mannose 6-phosphate. ATP + D-Mannose <=> ADP + D-Mannose 6-phosphate (R01326, EC 2.7.1.1). Catalysed by hexokinase: HK1, 142411439, HK3, HK2.
2. D-Mannose 6-phosphate <=> D-Mannose 1-phosphate (R01818, EC 5.4.2.8). Catalysed by phosphomannomutase: PMM1 (142408910), PMM2 (142415923).
3. D-Mannose 1-phosphate => GDP-mannose. GTP + D-Mannose 1-phosphate <=> Diphosphate + GDP-mannose (R00885, EC 2.7.7.13). Catalysed by mannose-1-phosphate guanylyltransferase: GMPPA (142414518), GMPPB (142415682).

## Reaction sequence 5
1. GDP-mannose => GDP-4-dehydro-6-deoxy-D-mannose. GDP-mannose <=> GDP-4-dehydro-6-deoxy-D-mannose + H2O (R00888, EC 4.2.1.47). Catalysed by GDPmannose 4,6-dehydratase: GMDS (142405853).
2. GDP-4-dehydro-6-deoxy-D-mannose => GDP-L-fucose. GDP-L-fucose + NADP+ <=> GDP-4-dehydro-6-deoxy-D-mannose + NADPH + H+ (R05692, EC 1.1.1.271). Catalysed by GDP-L-fucose synthase: GFUS (142406458).

## Reaction sequence 6 (genes listed for only part of it)
1. UDP-glucose => UDP-glucuronate. UDP-glucose + H2O + 2 NAD+ <=> UDP-glucuronate + 2 NADH + 2 H+ (R00286, EC 1.1.1.22). Catalysed by UDPglucose 6-dehydrogenase: UGDH (142409011).
2. UDP-glucuronate => UDP-D-xylose. UDP-glucuronate <=> UDP-D-xylose + CO2 (R01384, EC 4.1.1.35). Catalysed by UDP-glucuronate decarboxylase: UXS1 (142420663).
3. UDP-D-xylose <=> UDP-L-arabinose. Reaction R01473.

## Further reactions
* dTDP-glucose => dTDP-4-oxo-6-deoxy-D-glucose. dTDP-glucose <=> dTDP-4-oxo-6-deoxy-D-glucose + H2O (R06513, EC 4.2.1.46). Catalysed by dTDP-glucose 4,6-dehydratase: TGDS (142421787).
* N-Acetyl-alpha-D-galactosamine 1-phosphate => UDP-N-acetyl-D-galactosamine. UTP + N-Acetyl-alpha-D-galactosamine 1-phosphate <=> Diphosphate + UDP-N-acetyl-D-galactosamine (R10183, EC 2.7.7.83). Catalysed by UDP-N-acetylglucosamine/UDP-N-acetylgalactosamine diphosphorylase: UAP1, UAP1L1.
* D-Mannose 6-phosphate => 3-Deoxy-D-glycero-D-galacto-non-2-ulopyranosonate 9-phosphate. Phosphoenolpyruvate + D-Mannose 6-phosphate + H2O <=> 3-Deoxy-D-glycero-D-galacto-non-2-ulopyranosonate 9-phosphate + Orthophosphate (R11439, EC 2.5.1.132). Catalysed by sialic acid synthase: NANS.
* 3-Deoxy-D-glycero-D-galacto-non-2-ulopyranosonate => CMP-3-deoxy-D-glycero-D-galacto-non-2-ulopyranosonate. CTP + 3-Deoxy-D-glycero-D-galacto-non-2-ulopyranosonate <=> Diphosphate + CMP-3-deoxy-D-glycero-D-galacto-non-2-ulopyranosonate (R11441, EC 2.7.7.92). Catalysed by N-acylneuraminate/3-deoxy-D-glycero-D-galacto-nononate cytidylyltransferase: CMAS.
* N-Acetyl-D-glucosamine => N-Acetyl-D-glucosamine 6-phosphate. ATP + N-Acetyl-D-glucosamine <=> ADP + N-Acetyl-D-glucosamine 6-phosphate (R01201, EC 2.7.1.59). Catalysed by N-acetylglucosamine kinase: NAGK (142408814).
* alpha-D-Galactose => alpha-D-Galactose 1-phosphate. ATP + alpha-D-Galactose <=> ADP + alpha-D-Galactose 1-phosphate (R01092, EC 2.7.1.6). Catalysed by galactokinase: GALK1 (142417907).
* UDP-glucose <=> UDP-alpha-D-galactose (R00291, EC 5.1.3.2). Catalysed by UDP-glucose 4-epimerase: GALE (142419480).
* L-Fucose 1-phosphate => GDP-L-fucose. GTP + L-Fucose 1-phosphate <=> Diphosphate + GDP-L-fucose (R01951, EC 2.7.7.30). Catalysed by fucose-1-phosphate guanylyltransferase: FPGT (142412984).
* alpha-D-Glucose 6-phosphate <=> D-Fructose 6-phosphate (R13199, EC 5.3.1.9). Catalysed by glucose-6-phosphate isomerase: GPI (142413995).
* D-Fructose => D-Fructose 6-phosphate. ATP + D-Fructose <=> ADP + D-Fructose 6-phosphate (R00760, EC 2.7.1.1). Catalysed by hexokinase: HK1, 142411439, HK3, HK2.
* D-Glucosamine => D-Glucosamine 6-phosphate. ATP + D-Glucosamine <=> ADP + D-Glucosamine 6-phosphate (R01961, EC 2.7.1.1). Catalysed by hexokinase: HK1, 142411439, HK3, HK2.
* N-Acetyl-D-galactosamine => N-Acetyl-alpha-D-galactosamine 1-phosphate. N-Acetyl-D-galactosamine + ATP <=> N-Acetyl-alpha-D-galactosamine 1-phosphate + ADP (R08967, EC 2.7.1.157). Catalysed by N-acetylgalactosamine kinase: GALK2 (142411717).

The pathway described above: Biosynthesis of nucleotide sugars - Mycteria americana (wood stork)
KEGG pathway mame01250
Class: Pathway map

## Modules complete in this genome
* UDP-Glc biosynthesis, Glc => UDP-Glc (M00549)
* UDP-Gal biosynthesis, Gal => UDP-Gal (M00554)
* UDP-GlcNAc biosynthesis, eukaryotes, Fru-6P => UDP-GlcNAc (M00892)
* CMP-Neu5Ac/Neu5Gc biosynthesis, animals, UDP-GlcNAc => CMP-Neu5Ac => CMP-Neu5Gc (M00955)
* GDP-L-Fuc biosynthesis, GDP-Man => GDP-L-Fuc (M01016)
* UDP-GlcNAc biosynthesis, GlcNAc => UDP-GlcNAc (M01003)
* GDP-Man biosynthesis, Man => GDP-Man (M01015)
* GDP-Man biosynthesis, Fru-6P => GDP-Man (M01000)
